Transport, extracellular in Blautia torques ERR2221100 (part 2 of 2)
Subsystem of AGORA2 Blautia torques ERR2221100, a genome-scale metabolic model of Blautia torques ERR2221100, version 2.01. It holds 140 reactions and 94 genes.

66. Glycyl-L-tyrosine transport via ABC system (GLYTYRabc)
   ATP [cytosol] + Glycyl-L-tyrosine [extracellular space] + H2O [cytosol] → ADP [cytosol] + Glycyl-L-tyrosine [cytosol] + H+ [cytosol] + phosphate [cytosol]
   Genes: ERR2221100.contigs.RAST.CDS.1287 or ERR2221100.contigs.RAST.CDS.1289 or (ERR2221100.contigs.RAST.CDS.374 or ERR2221100.contigs.RAST.CDS.1290 or ERR2221100.contigs.RAST.CDS.28)

67. Glycine Reversible Transport via Proton Symport (GLYt2r)
   Glycine [extracellular space] + H+ [extracellular space] ⇌ Glycine [cytosol] + H+ [cytosol]

68. guanine transport in via proton symport (GUAt2)
   Guanine [extracellular space] + H+ [extracellular space] → Guanine [cytosol] + H+ [cytosol]

69. H2O Transport via Diffusion (H2Ot)
   H2O [extracellular space] ⇌ H2O [cytosol]

70. hydrogen transport (H2td)
   Hydrogen [cytosol] ⇌ Hydrogen [extracellular space]

71. Heme transport via ABC system (HEMEti), EC 3.6.3.41
   ATP [cytosol] + H2O [cytosol] + Protoheme [extracellular space] → ADP [cytosol] + H+ [cytosol] + Protoheme [cytosol] + phosphate [cytosol]

72. Mercury (Hg+2) ABC transporter (HG2abc)
   ATP [cytosol] + H2O [cytosol] + Hg2+ [cytosol] → ADP [cytosol] + H+ [cytosol] + Hg2+ [extracellular space] + phosphate [cytosol]
   Genes: ERR2221100.contigs.RAST.CDS.186 or ERR2221100.contigs.RAST.CDS.185 or ERR2221100.contigs.RAST.CDS.1942 or ERR2221100.contigs.RAST.CDS.1652

73. L-histidine reversible transport via proton symport (HISt2r)
   H+ [extracellular space] + L-histidine [extracellular space] ⇌ H+ [cytosol] + L-histidine [cytosol]

74. L-isoleucine transport via ABC system (ILEabc)
   ATP [cytosol] + H2O [cytosol] + L-isoleucine [extracellular space] → ADP [cytosol] + H+ [cytosol] + L-isoleucine [cytosol] + phosphate [cytosol]
   Genes: ERR2221100.contigs.RAST.CDS.2858 or ERR2221100.contigs.RAST.CDS.2853 or ERR2221100.contigs.RAST.CDS.2856 or ERR2221100.contigs.RAST.CDS.2857 or ERR2221100.contigs.RAST.CDS.2855

75. lactose transport via ABC system (import) (LCTSabc)
   ATP [cytosol] + H2O [cytosol] + Lactose [extracellular space] → ADP [cytosol] + H+ [cytosol] + Lactose [cytosol] + phosphate [cytosol]

76. L-leucine transport via ABC system (LEUabc)
   ATP [cytosol] + H2O [cytosol] + L-leucine [extracellular space] → ADP [cytosol] + H+ [cytosol] + L-leucine [cytosol] + phosphate [cytosol]
   Genes: ERR2221100.contigs.RAST.CDS.2858 or ERR2221100.contigs.RAST.CDS.2853 or ERR2221100.contigs.RAST.CDS.2856 or ERR2221100.contigs.RAST.CDS.2857 or ERR2221100.contigs.RAST.CDS.2855

77. L-lysine reversible transport via proton symport (LYSt2r)
   H+ [extracellular space] + L-lysine [extracellular space] ⇌ H+ [cytosol] + L-lysine [cytosol]

78. L-Lactate Reversible Transport via Proton Symport (L_LACt2r)
   H+ [extracellular space] + L-lactate [extracellular space] ⇌ H+ [cytosol] + L-lactate [cytosol]

79. maltohexaose transport via ABC system (MALTHXabc)
   ATP [cytosol] + H2O [cytosol] + Maltohexaose [extracellular space] → ADP [cytosol] + H+ [cytosol] + Maltohexaose [cytosol] + phosphate [cytosol]
   Genes: ERR2221100.contigs.RAST.CDS.949

80. Maltotriose transport via ABC system (MALTTRabc), EC 3.6.3
   ATP [cytosol] + H2O [cytosol] + maltotriose [extracellular space] → ADP [cytosol] + H+ [cytosol] + maltotriose [cytosol] + phosphate [cytosol]
   Genes: unknown gene and ERR2221100.contigs.RAST.CDS.949 and unknown genes

81. maltose transport via ABC system (MALTabc), EC 3.6.3.19
   ATP [cytosol] + H2O [cytosol] + Maltose [extracellular space] → ADP [cytosol] + H+ [cytosol] + Maltose [cytosol] + phosphate [cytosol]
   Genes: ERR2221100.contigs.RAST.CDS.949 or ((ERR2221100.contigs.RAST.CDS.1761 or ERR2221100.contigs.RAST.CDS.2568 or ERR2221100.contigs.RAST.CDS.89 or ERR2221100.contigs.RAST.CDS.1128) and (ERR2221100.contigs.RAST.CDS.1129 or ERR2221100.contigs.RAST.CDS.2565 or ERR2221100.contigs.RAST.CDS.90) and (ERR2221100.contigs.RAST.CDS.1762 or ERR2221100.contigs.RAST.CDS.2567 or ERR2221100.contigs.RAST.CDS.88 or ERR2221100.contigs.RAST.CDS.1127)) or (ERR2221100.contigs.RAST.CDS.949 or ERR2221100.contigs.RAST.CDS.171)

82. maltose transport via PEP:Pyr PTS (MALTpts)
   Maltose [extracellular space] + Phosphoenolpyruvate [cytosol] → Maltose 6-phosphate [cytosol] + Pyruvate [cytosol]
   Genes: (ERR2221100.contigs.RAST.CDS.1801 or ERR2221100.contigs.RAST.CDS.1802) and (ERR2221100.contigs.RAST.CDS.2227 or ERR2221100.contigs.RAST.CDS.2374) and (ERR2221100.contigs.RAST.CDS.1801 or ERR2221100.contigs.RAST.CDS.1802) and ERR2221100.contigs.RAST.CDS.2374

83. mannotriose transport via ABC transporter (MANTRabc)
   ATP [cytosol] + H2O [cytosol] + mannotriose (beta-1,4) [extracellular space] → ADP [cytosol] + H+ [cytosol] + mannotriose (beta-1,4) [cytosol] + phosphate [cytosol]

84. mannose transport via ABC transporter (MANabc)
   ATP [cytosol] + H2O [cytosol] + D-Mannose [extracellular space] → ADP [cytosol] + H+ [cytosol] + D-Mannose [cytosol] + phosphate [cytosol]

85. D-mannose transport via PEP:Pyr PTS (MANpts)
   D-Mannose [extracellular space] + Phosphoenolpyruvate [cytosol] → D-Mannose 6-phosphate [cytosol] + Pyruvate [cytosol]
   Genes: ERR2221100.contigs.RAST.CDS.2676 or (ERR2221100.contigs.RAST.CDS.2677 and ERR2221100.contigs.RAST.CDS.2374 and ERR2221100.contigs.RAST.CDS.2679 and (ERR2221100.contigs.RAST.CDS.2227 or ERR2221100.contigs.RAST.CDS.2374) and ERR2221100.contigs.RAST.CDS.2678)

86. Melibiose transport in via symport, reversible (MELIBt2r)
   H+ [extracellular space] + Melibiose [extracellular space] ⇌ H+ [cytosol] + Melibiose [cytosol]
   Genes: ERR2221100.contigs.RAST.CDS.217

87. L-methionyl-L-alanine transport via ABC system (METALAabc)
   ATP [cytosol] + H2O [cytosol] + L-methionyl-L-alanine [extracellular space] → ADP [cytosol] + H+ [cytosol] + L-methionyl-L-alanine [cytosol] + phosphate [cytosol]
   Genes: ERR2221100.contigs.RAST.CDS.1287 or ERR2221100.contigs.RAST.CDS.1289 or (ERR2221100.contigs.RAST.CDS.374 or ERR2221100.contigs.RAST.CDS.1290 or ERR2221100.contigs.RAST.CDS.28)

88. D-methionine transport via ABC system (METDabc)
   ATP [cytosol] + H2O [cytosol] + D-Methionine [extracellular space] → ADP [cytosol] + H+ [cytosol] + D-Methionine [cytosol] + phosphate [cytosol]
   Genes: unknown gene and ERR2221100.contigs.RAST.CDS.1296 and ERR2221100.contigs.RAST.CDS.1295

89. L-methionine S-oxide transport via ABC system (METSOX1abc)
   ATP [cytosol] + H2O [cytosol] + L-Methionine Sulfoxide [extracellular space] → ADP [cytosol] + H+ [cytosol] + L-Methionine Sulfoxide [cytosol] + phosphate [cytosol]
   Genes: unknown gene and ERR2221100.contigs.RAST.CDS.1296 and ERR2221100.contigs.RAST.CDS.1295

90. L-methionine R-oxide transport via ABC system (METSOX2abc)
   ATP [cytosol] + H2O [cytosol] + L-methionine-R-sulfoxide [extracellular space] → ADP [cytosol] + H+ [cytosol] + L-methionine-R-sulfoxide [cytosol] + phosphate [cytosol]
   Genes: unknown gene and ERR2221100.contigs.RAST.CDS.1295 and ERR2221100.contigs.RAST.CDS.1296

91. L-methionine transport via ABC system (METabc)
   ATP [cytosol] + H2O [cytosol] + L-methionine [extracellular space] → ADP [cytosol] + H+ [cytosol] + L-methionine [cytosol] + phosphate [cytosol]
   Genes: unknown gene and ERR2221100.contigs.RAST.CDS.1296 and ERR2221100.contigs.RAST.CDS.1295

92. Menaquinone secretion (menaquinone 7) (MK7te)
   Menaquinone 7 [extracellular space] → Menaquinone 7 [cytosol]

93. Menaquinone Secretion/ Uptake (Menaquinone 8) (MK8t)
   Menaquinone 8 [cytosol] ⇌ Menaquinone 8 [extracellular space]

94. mannitol transport via PEP:Pyr PTS (MNLpts)
   D-Mannitol [extracellular space] + Phosphoenolpyruvate [cytosol] → D-Mannitol 1-phosphate [cytosol] + Pyruvate [cytosol]
   Genes: (ERR2221100.contigs.RAST.CDS.2227 or ERR2221100.contigs.RAST.CDS.2374) and unknown genes and ERR2221100.contigs.RAST.CDS.2374

95. manganese transport in via proton symport (MNt2)
   H+ [extracellular space] + Mn2+ [extracellular space] → H+ [cytosol] + Mn2+ [cytosol]
   Genes: ERR2221100.contigs.RAST.CDS.2646

96. Nicotinic acid transport by proton symport reversible (NACt2r)
   H+ [cytosol] + Nicotinate [cytosol] ⇌ H+ [extracellular space] + Nicotinate [extracellular space]

97. Sodium Proton Antiporter (H:Na Is 1:1) (NAt3_1)
   H+ [extracellular space] + Sodium [cytosol] ⇌ H+ [cytosol] + Sodium [extracellular space]
   Genes: ERR2221100.contigs.RAST.CDS.2398 or (ERR2221100.contigs.RAST.CDS.2398 and unknown gene)

98. Transport of Ammonium ion (NH4tb), EC 3.2.1.18
   Ammonium [extracellular space] ⇌ Ammonium [cytosol]

99. O2 transport in via diffusion (O2t5i)
   O2 [extracellular space] → O2 [cytosol]

100. Octadecanoate transport via proton symport (OCDCAt2)
   H+ [extracellular space] + octadecanoate (n-C18:0) [extracellular space] → H+ [cytosol] + octadecanoate (n-C18:0) [cytosol]

101. Lead (Pb+2) ABC transporter (PBt)
   ATP [cytosol] + H2O [cytosol] + Lead [cytosol] → ADP [cytosol] + H+ [cytosol] + Lead [extracellular space] + phosphate [cytosol]
   Genes: ERR2221100.contigs.RAST.CDS.1652 or ERR2221100.contigs.RAST.CDS.1942 or ERR2221100.contigs.RAST.CDS.186 or ERR2221100.contigs.RAST.CDS.185

102. L-phenylalanine reversible transport via proton symport (PHEt2r)
   H+ [extracellular space] + L-phenylalanine [extracellular space] ⇌ H+ [cytosol] + L-phenylalanine [cytosol]

103. phosphate transport via ABC system (PIabc), EC 3.6.3.27
   ATP [cytosol] + H2O [cytosol] + phosphate [extracellular space] → ADP [cytosol] + H+ [cytosol] + 2 phosphate [cytosol]
   Genes: ERR2221100.contigs.RAST.CDS.74 and ERR2221100.contigs.RAST.CDS.77 and ERR2221100.contigs.RAST.CDS.75 and ERR2221100.contigs.RAST.CDS.76

104. PIt7ir
   3 Sodium [extracellular space] + phosphate [extracellular space] → 3 Sodium [cytosol] + phosphate [cytosol]
   Genes: ERR2221100.contigs.RAST.CDS.1510 or ERR2221100.contigs.RAST.CDS.1877

105. Pantothenate transport via ECF transporter (PNTOabc)
   ATP [cytosol] + H2O [cytosol] + (R)-Pantothenate [extracellular space] → ADP [cytosol] + H+ [cytosol] + phosphate [cytosol] + (R)-Pantothenate [cytosol]

106. proline transporter (PROt4r)
   Sodium [extracellular space] + L-proline [extracellular space] ⇌ Sodium [cytosol] + L-proline [cytosol]
   Genes: ERR2221100.contigs.RAST.CDS.1814

107. Putrescine-ABC transport (PTRCabc), EC 3.6.3.31
   ATP [cytosol] + H2O [cytosol] + Putrescine [extracellular space] → ADP [cytosol] + H+ [cytosol] + phosphate [cytosol] + Putrescine [cytosol]
   Genes: ERR2221100.contigs.RAST.CDS.2850 and unknown genes and ERR2221100.contigs.RAST.CDS.2851 and ERR2221100.contigs.RAST.CDS.2849 and unknown gene

108. Pyridoxamine transport via ECF transporter (PYDAMabc)
   ATP [cytosol] + H2O [cytosol] + Pyridoxamine [extracellular space] → ADP [cytosol] + H+ [cytosol] + phosphate [cytosol] + Pyridoxamine [cytosol]

109. Pyridoxine transport via ECF transporter (PYDXNabc)
   ATP [cytosol] + H2O [cytosol] + Pyridoxine [extracellular space] → ADP [cytosol] + H+ [cytosol] + phosphate [cytosol] + Pyridoxine [cytosol]

110. riboflavin transport in via proton symport reversible (RIBFLVt2r)
   H+ [extracellular space] + Riboflavin [extracellular space] ⇌ H+ [cytosol] + Riboflavin [cytosol]
   Genes: ERR2221100.contigs.RAST.CDS.145

111. salicin transport via PEP:Pyr PTS (SALCpts)
   Phosphoenolpyruvate [cytosol] + Salicin [extracellular space] → Pyruvate [cytosol] + Salicin 6-phosphate [cytosol]
   Genes: (ERR2221100.contigs.RAST.CDS.2505 or ERR2221100.contigs.RAST.CDS.1507) and (ERR2221100.contigs.RAST.CDS.2505 or ERR2221100.contigs.RAST.CDS.1507) and ERR2221100.contigs.RAST.CDS.2374 and (ERR2221100.contigs.RAST.CDS.2505 or ERR2221100.contigs.RAST.CDS.1507) and (ERR2221100.contigs.RAST.CDS.2374 or ERR2221100.contigs.RAST.CDS.2227)

112. D sorbitol transport via PEPPyr PTS (SBTpts)
   Phosphoenolpyruvate [cytosol] + D-glucitol [extracellular space] → Pyruvate [cytosol] + D-Sorbitol 6-phosphate [cytosol]
   Genes: unknown gene and ERR2221100.contigs.RAST.CDS.2374 and unknown genes and (ERR2221100.contigs.RAST.CDS.2227 or ERR2221100.contigs.RAST.CDS.2374)

113. L-serine reversible transport via proton symport (SERt2r)
   H+ [extracellular space] + L-serine [extracellular space] ⇌ H+ [cytosol] + L-serine [cytosol]

114. sulfate transport in via proton symport (SO4t2)
   H+ [extracellular space] + sulfate [extracellular space] ⇌ H+ [cytosol] + sulfate [cytosol]
   Genes: ERR2221100.contigs.RAST.CDS.1640 or ERR2221100.contigs.RAST.CDS.1934

115. spermidine transport via ABC system (SPMDabc), EC 3.6.3.31
   ATP [cytosol] + H2O [cytosol] + Spermidine [extracellular space] → ADP [cytosol] + H+ [cytosol] + phosphate [cytosol] + Spermidine [cytosol]
   Genes: ERR2221100.contigs.RAST.CDS.2851 and unknown genes and ERR2221100.contigs.RAST.CDS.2850 and unknown genes and ERR2221100.contigs.RAST.CDS.2849

116. stachyose transport via ABC system (import) (STYSabc)
   ATP [cytosol] + H2O [cytosol] + Stachyose [extracellular space] → ADP [cytosol] + H+ [cytosol] + phosphate [cytosol] + Stachyose [cytosol]

117. succinate transport via proton symport (SUCCt2r)
   H+ [extracellular space] + Succinate [extracellular space] ⇌ H+ [cytosol] + Succinate [cytosol]

118. sucrose transport via PEP:Pyr PTS (SUCpts), EC 2.7.1.69
   Phosphoenolpyruvate [cytosol] + Sucrose [extracellular space] → Pyruvate [cytosol] + Sucrose 6-phosphate [cytosol]
   Genes: (ERR2221100.contigs.RAST.CDS.2227 or ERR2221100.contigs.RAST.CDS.2374) and (ERR2221100.contigs.RAST.CDS.2669 or ERR2221100.contigs.RAST.CDS.1402) and (ERR2221100.contigs.RAST.CDS.2669 or ERR2221100.contigs.RAST.CDS.1402) and ERR2221100.contigs.RAST.CDS.2374

119. Thiamine Transport in via Proton Antiport (THMt3)
   H+ [cytosol] + Thiamin [extracellular space] ⇌ H+ [extracellular space] + Thiamin [cytosol]
   Genes: ERR2221100.contigs.RAST.CDS.1717 or ERR2221100.contigs.RAST.CDS.2077

120. L-threonine reversible transport via proton symport (THRt2r)
   H+ [extracellular space] + L-threonine [extracellular space] ⇌ H+ [cytosol] + L-threonine [cytosol]

121. trehalose transport via PEP:Pyr PTS (TREpts), EC 2.7.1.69
   Phosphoenolpyruvate [cytosol] + Trehalose [extracellular space] → Pyruvate [cytosol] + alpha,alpha-Trehalose 6-phosphate [cytosol]
   Genes: ERR2221100.contigs.RAST.CDS.2374 and unknown genes and (ERR2221100.contigs.RAST.CDS.2227 or ERR2221100.contigs.RAST.CDS.2374)

122. L-tryptophan reversible transport via proton symport (TRPt2r)
   H+ [extracellular space] + L-tryptophan [extracellular space] ⇌ H+ [cytosol] + L-tryptophan [cytosol]

123. Tetradecanoate transport via proton symport (TTDCAt2)
   H+ [extracellular space] + tetradecanoate (n-C14:0) [extracellular space] → H+ [cytosol] + tetradecanoate (n-C14:0) [cytosol]

124. L-tyrosine reversible transport via proton symport (TYRt2r)
   H+ [extracellular space] + L-tyrosine [extracellular space] ⇌ H+ [cytosol] + L-tyrosine [cytosol]

125. uracil transport in via proton symport (URAt2)
   H+ [extracellular space] + uracil [extracellular space] → H+ [cytosol] + uracil [cytosol]
   Genes: ERR2221100.contigs.RAST.CDS.2077 or ERR2221100.contigs.RAST.CDS.1717

126. L-valine transport via ABC system (VALabc)
   ATP [cytosol] + H2O [cytosol] + L-valine [extracellular space] → ADP [cytosol] + H+ [cytosol] + phosphate [cytosol] + L-valine [cytosol]
   Genes: ERR2221100.contigs.RAST.CDS.2858 or ERR2221100.contigs.RAST.CDS.2853 or ERR2221100.contigs.RAST.CDS.2856 or ERR2221100.contigs.RAST.CDS.2857 or ERR2221100.contigs.RAST.CDS.2855

127. xanthine transport in via proton symport (XANt2)
   H+ [extracellular space] + Xanthine [extracellular space] → H+ [cytosol] + Xanthine [cytosol]
   Genes: ERR2221100.contigs.RAST.CDS.1374

128. D-xylose transport via ABC system (XYLabc)
   ATP [cytosol] + H2O [cytosol] + aldehydo-D-xylose [extracellular space] → ADP [cytosol] + H+ [cytosol] + phosphate [cytosol] + aldehydo-D-xylose [cytosol]

129. D-Xylose Reversible Transport (XYLt)
   aldehydo-D-xylose [extracellular space] ⇌ aldehydo-D-xylose [cytosol]
   Genes: ERR2221100.contigs.RAST.CDS.2761 or ERR2221100.contigs.RAST.CDS.496 or ERR2221100.contigs.RAST.CDS.708

130. zinc transport via ABC system (ZNabc), EC 3.6.3.5
   ATP [cytosol] + H2O [cytosol] + Zinc [extracellular space] → ADP [cytosol] + H+ [cytosol] + phosphate [cytosol] + Zinc [cytosol]
   Genes: ERR2221100.contigs.RAST.CDS.938 and ERR2221100.contigs.RAST.CDS.937 and ERR2221100.contigs.RAST.CDS.939

131. Major Facilitator (Mfs) Tcdb:2.A.18.6.3 (r1144)
   L-glutamate [extracellular space] + Sodium [extracellular space] → L-glutamate [cytosol] + Sodium [cytosol]
   Genes: ERR2221100.contigs.RAST.CDS.2784 or ERR2221100.contigs.RAST.CDS.1101 or ERR2221100.contigs.RAST.CDS.1897

132. Major Facilitator(MFS) TCDB:2.A.1.14.6 (r2137)
   Chloride [extracellular space] ⇌ Chloride [cytosol]
   Genes: ERR2221100.contigs.RAST.CDS.1361 or ERR2221100.contigs.RAST.CDS.314

133. Copper transport via ABC system (Cuabc), EC 3.6.3.4
   ATP [cytosol] + Cu2+ [extracellular space] + H2O [cytosol] → ADP [cytosol] + Cu2+ [cytosol] + H+ [cytosol] + phosphate [cytosol]
   Genes: ERR2221100.contigs.RAST.CDS.1652 or ERR2221100.contigs.RAST.CDS.1942 or ERR2221100.contigs.RAST.CDS.186 or ERR2221100.contigs.RAST.CDS.185

134. Copper export via ATPase (Cut1), EC 3.6.3, 3.6.3.4
   ATP [cytosol] + Cu2+ [cytosol] + H2O [cytosol] → ADP [cytosol] + Cu2+ [extracellular space] + H+ [cytosol] + phosphate [cytosol]
   Genes: ERR2221100.contigs.RAST.CDS.185 or ERR2221100.contigs.RAST.CDS.186 or ERR2221100.contigs.RAST.CDS.1652 or ERR2221100.contigs.RAST.CDS.1942

135. potassium transport via uniport reversible (facilitated diffusion) (Kt1r)
   potassium [extracellular space] ⇌ potassium [cytosol]

136. potassium proton antiporter irreversible (Kt3)
   H+ [extracellular space] + potassium [cytosol] → H+ [cytosol] + potassium [extracellular space]
   Genes: ERR2221100.contigs.RAST.CDS.1534 or ERR2221100.contigs.RAST.CDS.1966 or (ERR2221100.contigs.RAST.CDS.1967 or ERR2221100.contigs.RAST.CDS.1535)

137. magnesium transport via ABC system (MG2abc), EC 3.6.3.2
   ATP [cytosol] + H2O [cytosol] + magnesium [extracellular space] → ADP [cytosol] + H+ [cytosol] + magnesium [cytosol] + phosphate [cytosol]

138. magnesium transport in/out via permease (no H+) (MGt5)
   magnesium [cytosol] ⇌ magnesium [extracellular space]
   Genes: ERR2221100.contigs.RAST.CDS.869

139. D-ribose transport out via ABC system (RIBABCte)
   ATP [cytosol] + H2O [cytosol] + D-ribose [cytosol] → ADP [cytosol] + H+ [cytosol] + phosphate [cytosol] + D-ribose [extracellular space]
   Genes: unknown gene and ERR2221100.contigs.RAST.CDS.1333 and unknown genes

140. D-ribose transport via ABC system (RIBabc), EC 3.6.3.17
   ATP [cytosol] + H2O [cytosol] + D-ribose [extracellular space] → ADP [cytosol] + H+ [cytosol] + phosphate [cytosol] + D-ribose [cytosol]
   Genes: unknown gene and ERR2221100.contigs.RAST.CDS.1333 and unknown genes